# Cardiolipin Biosynthesis CL(a-13:0/i-17:0/a-17:0/i-13:0) (SMP0046929, PW047835)

Organism: Homo sapiens
Category: Disease

## Reactions and transport
1. NADH + Dihydroxyacetone phosphate + Hydrogen Ion => NAD + Glycerol 3-phosphate; catalysed by Glycerol-3-phosphate dehydrogenase [NAD(+)], cytoplasmic (GPD1)
2. Anteisotridecanoyl-CoA + Glycerol 3-phosphate => Coenzyme A + LPA(a-13:0/0:0); catalysed by Glycerol-3-phosphate acyltransferase 1, mitochondrial (GPAM)
3. Isoheptadecanoyl-CoA + LPA(a-13:0/0:0) => Coenzyme A + PA(a-13:0/i-17:0); catalysed by 1-acyl-sn-glycerol-3-phosphate acyltransferase epsilon (AGPAT5)
4. Cytidine triphosphate + PA(a-13:0/i-17:0) => CDP-DG(a-13:0/i-17:0) + Pyrophosphate; catalysed by Phosphatidate cytidylyltransferase 2 (CDS2); EC 2.7.7.41
5. CDP-DG(a-13:0/i-17:0) + Glycerol 3-phosphate => Cytidine monophosphate + PGP(a-13:0/i-17:0); catalysed by CDP-diacylglycerol--glycerol-3-phosphate 3-phosphatidyltransferase, mitochondrial (PGS1); EC 2.7.8.5
6. Water + PGP(a-13:0/i-17:0) => Phosphate + PG(a-13:0/i-17:0); catalysed by Phosphatidylglycerophosphatase and protein-tyrosine phosphatase 1 (PTPMT1)
7. PG(a-13:0/i-17:0) + CDP-DG(a-17:0/i-13:0) => Cytidine monophosphate + CL(a-13:0/i-17:0/a-17:0/i-13:0); catalysed by Cardiolipin synthase (CRLS1)

## Linked pathways
Glycolysis via Dihydroxyacetone phosphate

## Proteins
Phosphatidate cytidylyltransferase 2 (CDS2, O95674); Cardiolipin synthase (CRLS1, Q9UJA2); CDP-diacylglycerol--glycerol-3-phosphate 3-phosphatidyltransferase, mitochondrial (PGS1, Q32NB8); Glycerol-3-phosphate acyltransferase 1, mitochondrial (GPAM, Q9HCL2); Glycerol-3-phosphate dehydrogenase [NAD(+)], cytoplasmic (GPD1, P21695); Phosphatidylglycerophosphatase and protein-tyrosine phosphatase 1 (PTPMT1, Q8WUK0); 1-acyl-sn-glycerol-3-phosphate acyltransferase epsilon (AGPAT5, Q9NUQ2)

## Metabolites
Anteisotridecanoyl-CoA; CDP-DG(a-13:0/i-17:0); CDP-DG(a-17:0/i-13:0); CL(a-13:0/i-17:0/a-17:0/i-13:0); Coenzyme A; Cytidine monophosphate; Cytidine triphosphate; Dihydroxyacetone phosphate; Glycerol 3-phosphate; Hydrogen Ion; Isoheptadecanoyl-CoA; LPA(a-13:0/0:0); NAD; NADH; PA(a-13:0/i-17:0); PG(a-13:0/i-17:0); PGP(a-13:0/i-17:0); Phosphate; Pyrophosphate; Water

## Summary
Cardiolipin (CL) is an important component of the inner mitochondrial membrane where it constitutes about 20% of the total lipid composition. It is essential for the optimal function of numerous enzymes that are involved in mitochondrial energy metabolism. (Wikipedia) Cardiolipin biosynthesis occurs mainly in the mitochondria, but there also exists an alternative synthesis route for CDP-diacylglycerol that takes place in the endoplasmic reticulum. This second route may supplement this pathway. All membrane-localized enzymes are coloured dark green in the image. First, dihydroxyacetone phosphate (or glycerone phosphate) from glycolysis is used by the cytosolic enzyme glycerol-3-phosphate dehydrogenase [NAD(+)] to synthesize sn-glycerol 3-phosphate. Second, the mitochondrial outer membrane enzyme glycerol-3-phosphate acyltransferase esterifies an acyl-group to the sn-1 position of sn-glycerol 3-phosphate to form 1-acyl-sn-glycerol 3-phosphate (lysophosphatidic acid or LPA). Third, the enzyme 1-acyl-sn-glycerol-3-phosphate acyltransferase converts LPA into phosphatidic acid (PA or 1,2-diacyl-sn-glycerol 3-phosphate) by esterifying an acyl-group to the sn-2 position of the glycerol backbone. PA is then transferred to the inner mitochondrial membrane to continue cardiolipin synthesis. Fourth, magnesium-dependent phosphatidate cytidylyltransferase catalyzes the conversion of PA into CDP-diacylglycerol. Fifth, CDP-diacylglycerol--glycerol-3-phosphate 3-phosphatidyltransferase synthesizes phosphatidylglycerophosphate (PGP). Sixth, phosphatidylglycerophosphatase and protein-tyrosine phosphatase dephosphorylates PGP to form phosphatidylglycerol (PG). Last, cardiolipin synthase catalyzes the synthesis of cardiolipin by transferring a phosphatidyl group from a second CDP-diacylglycerol to PG. It requires a divalent metal cation cofactor. Newly synthesized cardiolipins undergo remodeling, a process carried out by the enzyme tafazzin. A mutated tafazzin gene disrupts this post-synthetic remodeling and causes Barth syndrome (BTHS), an X-linked human disease (PMID: 16973164). BTHS patients seem to lack acyl specificity and consequently, many potential cardiolipin species can exist (PMID: 16226238).

## References
PMID 16678169, PMID 21173190, PMID 22409430, PMID 18238778, PMID 16460752, PMID 24549054, PMID 7772607, PMID 14702039, PMID 17974005